One subsystem of iEcSMS35_1347 (pascalaldo/bigg_models_data), a genome-scale metabolic model of an organism or community that the file does not name: 248 reactions and 26 genes (part 2 of 2).
The model file names no subsystems; reactions are grouped by the subsystem or pathway that their identifiers have in BiGG, VMH, KEGG or MetaCyc, so a group may be only a fragment of its pathway.

125. 2-acyl-glycerophospho-glycerol acyltransferase (n-C18:1)
   2-Acyl-sn-glycero-3-phosphoglycerol (n-C18:1) + ATP + octadecenoate (n-C18:1) → AMP + Phosphatidylglycerol (dioctadec-11-enoyl, n-C18:1) + Diphosphate  (cytosol)
   Genes: EcSMS35_2984

126. apolipoprotein N-acyltransferase (phosphatidylethanolamine, periplasm)
   applipoprotein + phosphatidylethanolamine (dihexadecanoyl, n-C16:0) → 2-Acyl-sn-glycero-3-phosphoethanolamine (n-C16:0) + lipoprotein  (periplasm)
   Genes: EcSMS35_0678 and EcSMS35_1519

127. aldose reductase (acetol)
   Acetol + H+ + NADH → (R)-Propane-1,2-diol + NAD+  (cytosol)
   Genes: EcSMS35_4393

128. Glycerophosphodiester phosphodiesterase (Glycerophosphocholine), EC 3.1.4.2, 3.1.4.46
   sn-Glycero-3-phosphocholine + H2O → Choline + Glycerol 3-phosphate + H+  (cytosol)
   Genes: EcSMS35_3727

129. Glycerophosphodiester phosphodiesterase (Glycerophosphocholine), EC 3.1.4.2, 3.1.4.46
   sn-Glycero-3-phosphocholine + H2O → Choline + Glycerol 3-phosphate + H+  (periplasm)
   Genes: EcSMS35_2391

130. Glycerophosphodiester phosphodiesterase (Glycerophosphoserine), EC 3.1.4.46
   Glycerophosphoserine + H2O → Glycerol 3-phosphate + H+ + L-Serine  (cytosol)
   Genes: EcSMS35_3727

131. Glycerophosphodiester phosphodiesterase (Glycerophosphoserine), EC 3.1.4.46
   Glycerophosphoserine + H2O → Glycerol 3-phosphate + H+ + L-Serine  (periplasm)
   Genes: EcSMS35_2391

132. Glycerophosphodiester phosphodiesterase (Glycerophosphoinositol), EC 3.1.4.44
   sn-Glycero-3-phospho-1-inositol + H2O → Glycerol 3-phosphate + H+ + myo-Inositol  (cytosol)
   Genes: EcSMS35_3727

133. Glycerophosphodiester phosphodiesterase (Glycerophosphoinositol), EC 3.1.4.44
   sn-Glycero-3-phospho-1-inositol + H2O → Glycerol 3-phosphate + H+ + myo-Inositol  (periplasm)
   Genes: EcSMS35_2391

134. Lysophospholipase L2 (2-acylglycerophosphotidate, n-C12:0), EC 3.1.1.5
   2-dodecanoyl-sn-glycerol 3-phosphate + H2O → Dodecanoate (n-C12:0) + Glycerol 3-phosphate + 2 H+  (cytosol)
   Genes: EcSMS35_4192

135. Lysophospholipase L2 (2-acylglycerophosphotidate, n-C14:0), EC 3.1.1.5
   2-tetradecanoyl-sn-glycerol 3-phosphate + H2O → Glycerol 3-phosphate + 2 H+ + tetradecanoate (n-C14:0)  (cytosol)
   Genes: EcSMS35_4192

136. Lysophospholipase L2 (2-acylglycerophosphotidate, n-C14:1), EC 3.1.1.5
   2-tetradec-7-enoyl-sn-glycerol 3-phosphate + H2O → Glycerol 3-phosphate + 2 H+ + tetradecenoate (n-C14:1)  (cytosol)
   Genes: EcSMS35_4192

137. Lysophospholipase L2 (2-acylglycerophosphotidate, n-C16:0), EC 3.1.1.5
   2-hexadecanoyl-sn-glycerol 3-phosphate + H2O → Glycerol 3-phosphate + 2 H+ + Hexadecanoate (n-C16:0)  (cytosol)
   Genes: EcSMS35_4192

138. Lysophospholipase L2 (2-acylglycerophosphotidate, n-C16:1)
   2-hexadec-9-enoyl-sn-glycerol 3-phosphate + H2O → Glycerol 3-phosphate + 2 H+ + Hexadecenoate (n-C16:1)  (cytosol)
   Genes: EcSMS35_4192

139. Lysophospholipase L2 (2-acylglycerophosphotidate, n-C18:0), EC 3.1.1.5
   2-octadecanoyl-sn-glycerol 3-phosphate + H2O → Glycerol 3-phosphate + 2 H+ + octadecanoate (n-C18:0)  (cytosol)
   Genes: EcSMS35_4192

140. Lysophospholipase L2 (2-acylglycerophosphotidate, n-C18:1)
   2-octadec-11-enoyl-sn-glycerol 3-phosphate + H2O → Glycerol 3-phosphate + 2 H+ + octadecenoate (n-C18:1)  (cytosol)
   Genes: EcSMS35_4192

141. Lysophospholipase L2 (2-acylglycerophosphoethanolamine, n-C12:0)
   2-Acyl-sn-glycero-3-phosphoethanolamine (n-C12:0) + H2O → Dodecanoate (n-C12:0) + sn-Glycero-3-phosphoethanolamine + H+  (cytosol)
   Genes: EcSMS35_4192

142. Lysophospholipase L2 (2-acylglycerophosphoethanolamine, n-C14:0)
   2-Acyl-sn-glycero-3-phosphoethanolamine (n-C14:0) + H2O → sn-Glycero-3-phosphoethanolamine + H+ + tetradecanoate (n-C14:0)  (cytosol)
   Genes: EcSMS35_4192

143. Lysophospholipase L2 (2-acylglycerophosphoethanolamine, n-C14:1)
   2-Acyl-sn-glycero-3-phosphoethanolamine (n-C14:1) + H2O → sn-Glycero-3-phosphoethanolamine + H+ + tetradecenoate (n-C14:1)  (cytosol)
   Genes: EcSMS35_4192

144. Lysophospholipase L2 (2-acylglycerophosphoethanolamine, n-C16:0), EC 3.1.1.5
   2-Acyl-sn-glycero-3-phosphoethanolamine (n-C16:0) + H2O → sn-Glycero-3-phosphoethanolamine + H+ + Hexadecanoate (n-C16:0)  (cytosol)
   Genes: EcSMS35_4192

145. Lysophospholipase L2 (2-acylglycerophosphoethanolamine, n-C16:1)
   2-Acyl-sn-glycero-3-phosphoethanolamine (n-C16:1) + H2O → sn-Glycero-3-phosphoethanolamine + H+ + Hexadecenoate (n-C16:1)  (cytosol)
   Genes: EcSMS35_4192

146. Lysophospholipase L2 (2-acylglycerophosphoethanolamine, n-C18:0), EC 3.1.1.5
   2-Acyl-sn-glycero-3-phosphoethanolamine (n-C18:0) + H2O → sn-Glycero-3-phosphoethanolamine + H+ + octadecanoate (n-C18:0)  (cytosol)
   Genes: EcSMS35_4192

147. Lysophospholipase L2 (2-acylglycerophosphoethanolamine, n-C18:1)
   2-Acyl-sn-glycero-3-phosphoethanolamine (n-C18:1) + H2O → sn-Glycero-3-phosphoethanolamine + H+ + octadecenoate (n-C18:1)  (cytosol)
   Genes: EcSMS35_4192

148. Lysophospholipase L2 (2-acylglycerophosphoglycerol, n-C12:0)
   2-Acyl-sn-glycero-3-phosphoglycerol (n-C12:0) + H2O → Dodecanoate (n-C12:0) + Glycerophosphoglycerol + H+  (cytosol)
   Genes: EcSMS35_4192

149. Lysophospholipase L2 (2-acylglycerophosphoglycerol, n-C14:0)
   2-Acyl-sn-glycero-3-phosphoglycerol (n-C14:0) + H2O → Glycerophosphoglycerol + H+ + tetradecanoate (n-C14:0)  (cytosol)
   Genes: EcSMS35_4192

150. Lysophospholipase L2 (2-acylglycerophosphoglycerol, n-C14:1)
   2-Acyl-sn-glycero-3-phosphoglycerol (n-C14:1) + H2O → Glycerophosphoglycerol + H+ + tetradecenoate (n-C14:1)  (cytosol)
   Genes: EcSMS35_4192

151. Lysophospholipase L2 (2-acylglycerophosphoglycerol, n-C16:0)
   2-Acyl-sn-glycero-3-phosphoglycerol (n-C16:0) + H2O → Glycerophosphoglycerol + H+ + Hexadecanoate (n-C16:0)  (cytosol)
   Genes: EcSMS35_4192

152. Lysophospholipase L2 (2-acylglycerophosphoglycerol, n-C16:1)
   2-Acyl-sn-glycero-3-phosphoglycerol (n-C16:1) + H2O → Glycerophosphoglycerol + H+ + Hexadecenoate (n-C16:1)  (cytosol)
   Genes: EcSMS35_4192

153. Lysophospholipase L2 (2-acylglycerophosphoglycerol, n-C18:0)
   2-Acyl-sn-glycero-3-phosphoglycerol (n-C18:0) + H2O → Glycerophosphoglycerol + H+ + octadecanoate (n-C18:0)  (cytosol)
   Genes: EcSMS35_4192

154. Lysophospholipase L2 (2-acylglycerophosphoglycerol, n-C18:1)
   2-Acyl-sn-glycero-3-phosphoglycerol (n-C18:1) + H2O → Glycerophosphoglycerol + H+ + octadecenoate (n-C18:1)  (cytosol)
   Genes: EcSMS35_4192

155. phosphatidylglycerol phosphate phosphatase (periplasm, n-C14:0), EC 3.1.3.27
   H2O + Phosphatidylglycerophosphate (didodecanoyl, n-C12:0) → Phosphatidylglycerol (didodecanoyl, n-C12:0) + Phosphate  (periplasm)
   Genes: EcSMS35_0454 or EcSMS35_1851

156. cardiolipin synthase (periplasmic, n-C12:0)
   2 Phosphatidylglycerol (didodecanoyl, n-C12:0) ⇌ cardiolipin (tetradodecanoyl, n-C12:0) + Glycerol  (periplasm)
   Genes: EcSMS35_0812 or EcSMS35_1891

157. cardiolipin hydrolase (periplasm, n-C12:0)
   cardiolipin (tetradodecanoyl, n-C12:0) + H2O → H+ + 1,2-didodecanoyl-sn-glycerol 3-phosphate + Phosphatidylglycerol (didodecanoyl, n-C12:0)  (periplasm)

158. Phosphatidate phosphatase (periplasmic, n-C12:0)
   H2O + 1,2-didodecanoyl-sn-glycerol 3-phosphate → 1,2-Diacyl-sn-glycerol (didodecanoyl, n-C12:0) + Phosphate  (periplasm)
   Genes: EcSMS35_1851

159. Phospholipase A1 (phosphatidate, n-C12:0) (periplasm), EC 3.1.1.32
   H2O + 1,2-didodecanoyl-sn-glycerol 3-phosphate → 2-dodecanoyl-sn-glycerol 3-phosphate + Dodecanoate (n-C12:0)  (periplasm)
   Genes: EcSMS35_4188

160. Phospholipase A2 (phosphatidate, n-C12:0) (periplasm), EC 3.1.1.4
   H2O + 1,2-didodecanoyl-sn-glycerol 3-phosphate → 1-dodecanoyl-sn-glycerol 3-phosphate + Dodecanoate (n-C12:0) + H+  (periplasm)
   Genes: EcSMS35_4188

161. Lysophospholipase L1 (2-acylglycerophosphotidate, n-C12:0) (periplasm), EC 3.1.1.5
   1-dodecanoyl-sn-glycerol 3-phosphate + H2O → Dodecanoate (n-C12:0) + Glycerol 3-phosphate + H+  (periplasm)
   Genes: EcSMS35_0543

162. Phospholipase A1 (phosphatidylglycerol, n-C12:0) (periplasm)
   H2O + Phosphatidylglycerol (didodecanoyl, n-C12:0) → 2-Acyl-sn-glycero-3-phosphoglycerol (n-C12:0) + Dodecanoate (n-C12:0) + H+  (periplasm)
   Genes: EcSMS35_4188

163. Phospholipase A2 (phosphatidylglycerol, n-C12:0) (periplasm)
   H2O + Phosphatidylglycerol (didodecanoyl, n-C12:0) → 1-Acyl-sn-glycero-3-phosphoglycerol (n-C12:0) + Dodecanoate (n-C12:0) + H+  (periplasm)
   Genes: EcSMS35_4188

164. Lysophospholipase L1 (2-acylglycerophosphoglycerol, n-C12:0) (periplasm)
   1-Acyl-sn-glycero-3-phosphoglycerol (n-C12:0) + H2O → Dodecanoate (n-C12:0) + Glycerophosphoglycerol + H+  (periplasm)
   Genes: EcSMS35_0543

165. Glycerophosphodiester phosphodiesterase (Glycerophosphoglycerol), EC 3.1.4.46
   Glycerophosphoglycerol + H2O → Glycerol 3-phosphate + Glycerol + H+  (periplasm)
   Genes: EcSMS35_2391

166. cardiolipin synthase (periplasmic, n-C14:0)
   2 Phosphatidylglycerol (ditetradecanoyl, n-C14:0) ⇌ cardiolipin (tetratetradecanoyl, n-C14:0) + Glycerol  (periplasm)
   Genes: EcSMS35_1891 or EcSMS35_0812

167. cardiolipin hydrolase (periplasm, n-C14:0)
   cardiolipin (tetratetradecanoyl, n-C14:0) + H2O → H+ + 1,2-ditetradecanoyl-sn-glycerol 3-phosphate + Phosphatidylglycerol (ditetradecanoyl, n-C14:0)  (periplasm)

168. Phosphatidate phosphatase (periplasmic, n-C14:0)
   H2O + 1,2-ditetradecanoyl-sn-glycerol 3-phosphate → 1,2-Diacyl-sn-glycerol (ditetradecanoyl, n-C14:0) + Phosphate  (periplasm)
   Genes: EcSMS35_1851

169. Phospholipase A1 (phosphatidate, n-C14:0) (periplasm), EC 3.1.1.32
   H2O + 1,2-ditetradecanoyl-sn-glycerol 3-phosphate → 2-tetradecanoyl-sn-glycerol 3-phosphate + tetradecanoate (n-C14:0)  (periplasm)
   Genes: EcSMS35_4188

170. Phospholipase A2 (phosphatidate, n-C14:0) (periplasm), EC 3.1.1.4
   H2O + 1,2-ditetradecanoyl-sn-glycerol 3-phosphate → 1-tetradecanoyl-sn-glycerol 3-phosphate + H+ + tetradecanoate (n-C14:0)  (periplasm)
   Genes: EcSMS35_4188

171. Lysophospholipase L1 (2-acylglycerophosphotidate, n-C14:0) (periplasm), EC 3.1.1.5
   1-tetradecanoyl-sn-glycerol 3-phosphate + H2O → Glycerol 3-phosphate + H+ + tetradecanoate (n-C14:0)  (periplasm)
   Genes: EcSMS35_0543

172. Phospholipase A1 (phosphatidylglycerol, n-C14:0) (periplasm)
   H2O + Phosphatidylglycerol (ditetradecanoyl, n-C14:0) → 2-Acyl-sn-glycero-3-phosphoglycerol (n-C14:0) + H+ + tetradecanoate (n-C14:0)  (periplasm)
   Genes: EcSMS35_4188

173. Phospholipase A2 (phosphatidylglycerol, n-C14:0) (periplasm)
   H2O + Phosphatidylglycerol (ditetradecanoyl, n-C14:0) → 1-Acyl-sn-glycero-3-phosphoglycerol (n-C14:0) + H+ + tetradecanoate (n-C14:0)  (periplasm)
   Genes: EcSMS35_4188

174. Lysophospholipase L1 (2-acylglycerophosphoglycerol, n-C14:0) (periplasm)
   1-Acyl-sn-glycero-3-phosphoglycerol (n-C14:0) + H2O → Glycerophosphoglycerol + H+ + tetradecanoate (n-C14:0)  (periplasm)
   Genes: EcSMS35_0543

175. cardiolipin synthase (periplasmic, n-C14:1)
   2 Phosphatidylglycerol (ditetradec-7-enoyl, n-C14:1) ⇌ cardiolipin (tetratetradec-7-enoyl, n-C14:1) + Glycerol  (periplasm)
   Genes: EcSMS35_0812 or EcSMS35_1891

176. cardiolipin hydrolase (periplasm, n-C14:1)
   cardiolipin (tetratetradec-7-enoyl, n-C14:1) + H2O → H+ + 1,2-ditetradec-7-enoyl-sn-glycerol 3-phosphate + Phosphatidylglycerol (ditetradec-7-enoyl, n-C14:1)  (periplasm)

177. Phosphatidate phosphatase (periplasmic, n-C14:1)
   H2O + 1,2-ditetradec-7-enoyl-sn-glycerol 3-phosphate → 1,2-Diacyl-sn-glycerol (ditetradec-7-enoyl, n-C14:1) + Phosphate  (periplasm)
   Genes: EcSMS35_1851

178. Phospholipase A1 (phosphatidate, n-C14:1) (periplasm), EC 3.1.1.32
   H2O + 1,2-ditetradec-7-enoyl-sn-glycerol 3-phosphate → 2-tetradec-7-enoyl-sn-glycerol 3-phosphate + tetradecenoate (n-C14:1)  (periplasm)
   Genes: EcSMS35_4188

179. Phospholipase A2 (phosphatidate, n-C14:1) (periplasm), EC 3.1.1.4
   H2O + 1,2-ditetradec-7-enoyl-sn-glycerol 3-phosphate → 1-tetradec-7-enoyl-sn-glycerol 3-phosphate + H+ + tetradecenoate (n-C14:1)  (periplasm)
   Genes: EcSMS35_4188

180. Lysophospholipase L1 (2-acylglycerophosphotidate, n-C14:1) (periplasm), EC 3.1.1.5
   1-tetradec-7-enoyl-sn-glycerol 3-phosphate + H2O → Glycerol 3-phosphate + H+ + tetradecenoate (n-C14:1)  (periplasm)
   Genes: EcSMS35_0543

181. Phospholipase A1 (phosphatidylglycerol, n-C14:1) (periplasm)
   H2O + Phosphatidylglycerol (ditetradec-7-enoyl, n-C14:1) → 2-Acyl-sn-glycero-3-phosphoglycerol (n-C14:1) + H+ + tetradecenoate (n-C14:1)  (periplasm)
   Genes: EcSMS35_4188

182. Phospholipase A2 (phosphatidylglycerol, n-C14:1) (periplasm)
   H2O + Phosphatidylglycerol (ditetradec-7-enoyl, n-C14:1) → 1-Acyl-sn-glycero-3-phosphoglycerol (n-C14:1) + H+ + tetradecenoate (n-C14:1)  (periplasm)
   Genes: EcSMS35_4188

183. Lysophospholipase L1 (2-acylglycerophosphoglycerol, n-C14:1) (periplasm)
   1-Acyl-sn-glycero-3-phosphoglycerol (n-C14:1) + H2O → Glycerophosphoglycerol + H+ + tetradecenoate (n-C14:1)  (periplasm)
   Genes: EcSMS35_0543

184. cardiolipin synthase (periplasmic, n-C16:0)
   2 Phosphatidylglycerol (dihexadecanoyl, n-C16:0) ⇌ cardiolipin (tetrahexadecanoyl, n-C16:0) + Glycerol  (periplasm)
   Genes: EcSMS35_0812 or EcSMS35_1891

185. cardiolipin hydrolase (periplasm, n-C16:0)
   cardiolipin (tetrahexadecanoyl, n-C16:0) + H2O → H+ + 1,2-dihexadecanoyl-sn-glycerol 3-phosphate + Phosphatidylglycerol (dihexadecanoyl, n-C16:0)  (periplasm)

186. Phosphatidate phosphatase (periplasmic, n-C16:0), EC 3.1.3.4
   H2O + 1,2-dihexadecanoyl-sn-glycerol 3-phosphate → 1,2-Diacyl-sn-glycerol (dihexadecanoyl, n-C16:0) + Phosphate  (periplasm)
   Genes: EcSMS35_1851

187. Phospholipase A1 (phosphatidate, n-C16:0) (periplasm), EC 3.1.1.32
   H2O + 1,2-dihexadecanoyl-sn-glycerol 3-phosphate → 2-hexadecanoyl-sn-glycerol 3-phosphate + Hexadecanoate (n-C16:0)  (periplasm)
   Genes: EcSMS35_4188

188. Phospholipase A2 (phosphatidate, n-C16:0) (periplasm), EC 3.1.1.4
   H2O + 1,2-dihexadecanoyl-sn-glycerol 3-phosphate → 1-hexadecanoyl-sn-glycerol 3-phosphate + H+ + Hexadecanoate (n-C16:0)  (periplasm)
   Genes: EcSMS35_4188

189. Lysophospholipase L1 (2-acylglycerophosphotidate, n-C16:0) (periplasm), EC 3.1.1.5
   1-hexadecanoyl-sn-glycerol 3-phosphate + H2O → Glycerol 3-phosphate + H+ + Hexadecanoate (n-C16:0)  (periplasm)
   Genes: EcSMS35_0543

190. apolipoprotein N-acyltransferase (phosphatidylglycerol, periplasm)
   applipoprotein + Phosphatidylglycerol (dihexadecanoyl, n-C16:0) → 2-Acyl-sn-glycero-3-phosphoglycerol (n-C16:0) + lipoprotein  (periplasm)
   Genes: EcSMS35_0678 and EcSMS35_1519

191. Phospholipase A1 (phosphatidylglycerol, n-C16:0) (periplasm)
   H2O + Phosphatidylglycerol (dihexadecanoyl, n-C16:0) → 2-Acyl-sn-glycero-3-phosphoglycerol (n-C16:0) + H+ + Hexadecanoate (n-C16:0)  (periplasm)
   Genes: EcSMS35_4188

192. Phospholipase A2 (phosphatidylglycerol, n-C16:0) (periplasm)
   H2O + Phosphatidylglycerol (dihexadecanoyl, n-C16:0) → 1-Acyl-sn-glycero-3-phosphoglycerol (n-C16:0) + H+ + Hexadecanoate (n-C16:0)  (periplasm)
   Genes: EcSMS35_4188

193. Lysophospholipase L1 (2-acylglycerophosphoglycerol, n-C16:0) (periplasm)
   1-Acyl-sn-glycero-3-phosphoglycerol (n-C16:0) + H2O → Glycerophosphoglycerol + H+ + Hexadecanoate (n-C16:0)  (periplasm)
   Genes: EcSMS35_0543

194. cardiolipin synthase (periplasmic, n-C16:1)
   2 Phosphatidylglycerol (dihexadec-9-enoyl, n-C16:1) ⇌ cardiolipin (tetrahexadec-9-enoyl, n-C16:1) + Glycerol  (periplasm)
   Genes: EcSMS35_1891 or EcSMS35_0812

195. cardiolipin hydrolase (periplasm, n-C16:1)
   cardiolipin (tetrahexadec-9-enoyl, n-C16:1) + H2O → H+ + 1,2-dihexadec-9-enoyl-sn-glycerol 3-phosphate + Phosphatidylglycerol (dihexadec-9-enoyl, n-C16:1)  (periplasm)

196. Phosphatidate phosphatase (periplasmic, n-C16:1)
   H2O + 1,2-dihexadec-9-enoyl-sn-glycerol 3-phosphate → 1,2-Diacyl-sn-glycerol (dihexadec-9-enoyl, n-C16:1) + Phosphate  (periplasm)
   Genes: EcSMS35_1851

197. Phospholipase A1 (phosphatidate, n-C16:1) (periplasm)
   H2O + 1,2-dihexadec-9-enoyl-sn-glycerol 3-phosphate → 2-hexadec-9-enoyl-sn-glycerol 3-phosphate + Hexadecenoate (n-C16:1)  (periplasm)
   Genes: EcSMS35_4188

198. Phospholipase A2 (phosphatidate, n-C16:1) (periplasm)
   H2O + 1,2-dihexadec-9-enoyl-sn-glycerol 3-phosphate → 1-hexadec-9-enoyl-sn-glycerol 3-phosphate + H+ + Hexadecenoate (n-C16:1)  (periplasm)
   Genes: EcSMS35_4188

199. Lysophospholipase L1 (2-acylglycerophosphotidate, n-C16:1) (periplasm)
   1-hexadec-9-enoyl-sn-glycerol 3-phosphate + H2O → Glycerol 3-phosphate + H+ + Hexadecenoate (n-C16:1)  (periplasm)
   Genes: EcSMS35_0543

200. Phospholipase A1 (phosphatidylglycerol, n-C16:1) (periplasm)
   H2O + Phosphatidylglycerol (dihexadec-9-enoyl, n-C16:1) → 2-Acyl-sn-glycero-3-phosphoglycerol (n-C16:1) + H+ + Hexadecenoate (n-C16:1)  (periplasm)
   Genes: EcSMS35_4188

201. Phospholipase A2 (phosphatidylglycerol, n-C16:1) (periplasm)
   H2O + Phosphatidylglycerol (dihexadec-9-enoyl, n-C16:1) → 1-Acyl-sn-glycero-3-phosphoglycerol (n-C16:1) + H+ + Hexadecenoate (n-C16:1)  (periplasm)
   Genes: EcSMS35_4188

202. Lysophospholipase L1 (2-acylglycerophosphoglycerol, n-C16:1) (periplasm)
   1-Acyl-sn-glycero-3-phosphoglycerol (n-C16:1) + H2O → Glycerophosphoglycerol + H+ + Hexadecenoate (n-C16:1)  (periplasm)
   Genes: EcSMS35_0543

203. cardiolipin synthase (periplasmic, n-C18:0)
   2 Phosphatidylglycerol (dioctadecanoyl, n-C18:0) ⇌ cardiolipin (tetraoctadecanoyl, n-C18:0) + Glycerol  (periplasm)
   Genes: EcSMS35_0812 or EcSMS35_1891

204. cardiolipin hydrolase (periplasm, n-C18:0)
   cardiolipin (tetraoctadecanoyl, n-C18:0) + H2O → H+ + 1,2-dioctadecanoyl-sn-glycerol 3-phosphate + Phosphatidylglycerol (dioctadecanoyl, n-C18:0)  (periplasm)

205. Phosphatidate phosphatase (periplasmic, n-C18:0)
   H2O + 1,2-dioctadecanoyl-sn-glycerol 3-phosphate → 1,2-Diacyl-sn-glycerol (dioctadecanoyl, n-C18:0) + Phosphate  (periplasm)
   Genes: EcSMS35_1851

206. Phospholipase A1 (phosphatidate, n-C18:0) (periplasm), EC 3.1.1.32
   H2O + 1,2-dioctadecanoyl-sn-glycerol 3-phosphate → 2-octadecanoyl-sn-glycerol 3-phosphate + octadecanoate (n-C18:0)  (periplasm)
   Genes: EcSMS35_4188

207. Phospholipase A2 (phosphatidate, n-C18:0) (periplasm), EC 3.1.1.4
   H2O + 1,2-dioctadecanoyl-sn-glycerol 3-phosphate → 1-octadecanoyl-sn-glycerol 3-phosphate + H+ + octadecanoate (n-C18:0)  (periplasm)
   Genes: EcSMS35_4188

208. Lysophospholipase L1 (2-acylglycerophosphotidate, n-C18:0) (periplasm), EC 3.1.1.5
   1-octadecanoyl-sn-glycerol 3-phosphate + H2O → Glycerol 3-phosphate + H+ + octadecanoate (n-C18:0)  (periplasm)
   Genes: EcSMS35_0543

209. Phospholipase A1 (phosphatidylglycerol, n-C18:0) (periplasm)
   H2O + Phosphatidylglycerol (dioctadecanoyl, n-C18:0) → 2-Acyl-sn-glycero-3-phosphoglycerol (n-C18:0) + H+ + octadecanoate (n-C18:0)  (periplasm)
   Genes: EcSMS35_4188

210. Phospholipase A2 (phosphatidylglycerol, n-C18:0) (periplasm)
   H2O + Phosphatidylglycerol (dioctadecanoyl, n-C18:0) → 1-Acyl-sn-glycero-3-phosphoglycerol (n-C18:0) + H+ + octadecanoate (n-C18:0)  (periplasm)
   Genes: EcSMS35_4188

211. Lysophospholipase L1 (2-acylglycerophosphoglycerol, n-C18:0) (periplasm)
   1-Acyl-sn-glycero-3-phosphoglycerol (n-C18:0) + H2O → Glycerophosphoglycerol + H+ + octadecanoate (n-C18:0)  (periplasm)
   Genes: EcSMS35_0543

212. cardiolipin synthase (periplasmic, n-C18:1)
   2 Phosphatidylglycerol (dioctadec-11-enoyl, n-C18:1) ⇌ cardiolipin (tetraoctadec-11-enoyl, n-C18:1) + Glycerol  (periplasm)
   Genes: EcSMS35_0812 or EcSMS35_1891

213. cardiolipin hydrolase (periplasm, n-C18:1)
   cardiolipin (tetraoctadec-11-enoyl, n-C18:1) + H2O → H+ + 1,2-dioctadec-11-enoyl-sn-glycerol 3-phosphate + Phosphatidylglycerol (dioctadec-11-enoyl, n-C18:1)  (periplasm)

214. Phosphatidate phosphatase (periplasmic, n-C18:1)
   H2O + 1,2-dioctadec-11-enoyl-sn-glycerol 3-phosphate → 1,2-Diacyl-sn-glycerol (dioctadec-11-enoyl, n-C18:1) + Phosphate  (periplasm)
   Genes: EcSMS35_1851

215. Phospholipase A1 (phosphatidate, n-C18:1) (periplasm)
   H2O + 1,2-dioctadec-11-enoyl-sn-glycerol 3-phosphate → 2-octadec-11-enoyl-sn-glycerol 3-phosphate + octadecenoate (n-C18:1)  (periplasm)
   Genes: EcSMS35_4188

216. Phospholipase A2 (phosphatidate, n-C18:1) (periplasm)
   H2O + 1,2-dioctadec-11-enoyl-sn-glycerol 3-phosphate → 1-octadec-11-enoyl-sn-glycerol 3-phosphate + H+ + octadecenoate (n-C18:1)  (periplasm)
   Genes: EcSMS35_4188

217. Lysophospholipase L1 (2-acylglycerophosphotidate, n-C18:1) (periplasm)
   1-octadec-11-enoyl-sn-glycerol 3-phosphate + H2O → Glycerol 3-phosphate + H+ + octadecenoate (n-C18:1)  (periplasm)
   Genes: EcSMS35_0543

218. Phospholipase A1 (phosphatidylglycerol, n-C18:1) (periplasm)
   H2O + Phosphatidylglycerol (dioctadec-11-enoyl, n-C18:1) → 2-Acyl-sn-glycero-3-phosphoglycerol (n-C18:1) + H+ + octadecenoate (n-C18:1)  (periplasm)
   Genes: EcSMS35_4188

219. Phospholipase A2 (phosphatidylglycerol, n-C18:1) (periplasm)
   H2O + Phosphatidylglycerol (dioctadec-11-enoyl, n-C18:1) → 1-Acyl-sn-glycero-3-phosphoglycerol (n-C18:1) + H+ + octadecenoate (n-C18:1)  (periplasm)
   Genes: EcSMS35_4188

220. Lysophospholipase L1 (2-acylglycerophosphoglycerol, n-C18:1) (periplasm)
   1-Acyl-sn-glycero-3-phosphoglycerol (n-C18:1) + H2O → Glycerophosphoglycerol + H+ + octadecenoate (n-C18:1)  (periplasm)
   Genes: EcSMS35_0543

221. phosphatidylglycerol phosphate phosphatase (periplasm, n-C14:0)
   H2O + Phosphatidylglycerophosphate (ditetradecanoyl, n-C14:0) → Phosphatidylglycerol (ditetradecanoyl, n-C14:0) + Phosphate  (periplasm)
   Genes: EcSMS35_0454 or EcSMS35_1851

222. phosphatidylglycerol phosphate phosphatase (periplasm, n-C14:1)
   H2O + Phosphatidylglycerophosphate (ditetradec-7-enoyl, n-C14:1) → Phosphatidylglycerol (ditetradec-7-enoyl, n-C14:1) + Phosphate  (periplasm)
   Genes: EcSMS35_0454 or EcSMS35_1851

223. phosphatidylglycerol phosphate phosphatase (periplasm, n-C16:0), EC 3.1.3.27
   H2O + Phosphatidylglycerophosphate (dihexadecanoyl, n-C16:0) → Phosphatidylglycerol (dihexadecanoyl, n-C16:0) + Phosphate  (periplasm)
   Genes: EcSMS35_0454 or EcSMS35_1851

224. phosphatidylglycerol phosphate phosphatase (periplasm, n-C16:1), EC 3.1.3.27
   H2O + Phosphatidylglycerophosphate (dihexadec-9-enoyl, n-C16:1) → Phosphatidylglycerol (dihexadec-9-enoyl, n-C16:1) + Phosphate  (periplasm)
   Genes: EcSMS35_0454 or EcSMS35_1851

225. phosphatidylglycerol phosphate phosphatase (periplasm, n-C18:0), EC 3.1.3.27
   H2O + Phosphatidylglycerophosphate (dioctadecanoyl, n-C18:0) → Phosphatidylglycerol (dioctadecanoyl, n-C18:0) + Phosphate  (periplasm)
   Genes: EcSMS35_0454 or EcSMS35_1851

226. phosphatidylglycerol phosphate phosphatase (periplasm, n-C18:1), EC 3.1.3.27
   H2O + Phosphatidylglycerophosphate (dioctadec-11-enoyl, n-C18:1) → Phosphatidylglycerol (dioctadec-11-enoyl, n-C18:1) + Phosphate  (periplasm)
   Genes: EcSMS35_0454 or EcSMS35_1851

227. Phospholipase A1 (phosphatidylethanolamine, n-C12:0) (periplasm)
   H2O + phosphatidylethanolamine (didodecanoyl, n-C12:0) → 2-Acyl-sn-glycero-3-phosphoethanolamine (n-C12:0) + Dodecanoate (n-C12:0) + H+  (periplasm)
   Genes: EcSMS35_4188

228. Phospholipase A1 (phosphatidylethanolamine, n-C14:0) (periplasm)
   H2O + phosphatidylethanolamine (ditetradecanoyl, n-C14:0) → 2-Acyl-sn-glycero-3-phosphoethanolamine (n-C14:0) + H+ + tetradecanoate (n-C14:0)  (periplasm)
   Genes: EcSMS35_4188

229. Phospholipase A1 (phosphatidylethanolamine, n-C14:1) (periplasm)
   H2O + phosphatidylethanolamine (ditetradec-7-enoyl, n-C14:1) → 2-Acyl-sn-glycero-3-phosphoethanolamine (n-C14:1) + H+ + tetradecenoate (n-C14:1)  (periplasm)
   Genes: EcSMS35_4188

230. Phospholipase A1 (phosphatidylethanolamine, n-C16:0) (periplasm), EC 3.1.1.32
   H2O + phosphatidylethanolamine (dihexadecanoyl, n-C16:0) → 2-Acyl-sn-glycero-3-phosphoethanolamine (n-C16:0) + H+ + Hexadecanoate (n-C16:0)  (periplasm)
   Genes: EcSMS35_4188

231. Phospholipase A1 (phosphatidylethanolamine, n-C16:1) (periplasm)
   H2O + phosphatidylethanolamine (dihexadec-9enoyl, n-C16:1) → 2-Acyl-sn-glycero-3-phosphoethanolamine (n-C16:1) + H+ + Hexadecenoate (n-C16:1)  (periplasm)
   Genes: EcSMS35_4188

232. Phospholipase A1 (phosphatidylethanolamine, n-C18:0) (periplasm), EC 3.1.1.32
   H2O + phosphatidylethanolamine (dioctadecanoyl, n-C18:0) → 2-Acyl-sn-glycero-3-phosphoethanolamine (n-C18:0) + H+ + octadecanoate (n-C18:0)  (periplasm)
   Genes: EcSMS35_4188

233. Phospholipase A1 (phosphatidylethanolamine, n-C18:1) (periplasm)
   H2O + phosphatidylethanolamine (dioctadec-11-enoyl, n-C18:1) → 2-Acyl-sn-glycero-3-phosphoethanolamine (n-C18:1) + H+ + octadecenoate (n-C18:1)  (periplasm)
   Genes: EcSMS35_4188

234. Phospholipase A2 (phosphatidylethanolamine, n-C12:0) (periplasm)
   H2O + phosphatidylethanolamine (didodecanoyl, n-C12:0) → 1-Acyl-sn-glycero-3-phosphoethanolamine (n-C12:0) + Dodecanoate (n-C12:0) + H+  (periplasm)
   Genes: EcSMS35_4188

235. Lysophospholipase L1 (2-acylglycerophosphoethanolamine, n-C12:0) (periplasm)
   1-Acyl-sn-glycero-3-phosphoethanolamine (n-C12:0) + H2O → Dodecanoate (n-C12:0) + sn-Glycero-3-phosphoethanolamine + H+  (periplasm)
   Genes: EcSMS35_0543

236. Glycerophosphodiester phosphodiesterase (Glycerophosphoethanolamine), EC 3.1.4.2, 3.1.4.46
   sn-Glycero-3-phosphoethanolamine + H2O → Ethanolamine + Glycerol 3-phosphate + H+  (periplasm)
   Genes: EcSMS35_2391

237. Phospholipase A2 (phosphatidylethanolamine, n-C14:0) (periplasm)
   H2O + phosphatidylethanolamine (ditetradecanoyl, n-C14:0) → 1-Acyl-sn-glycero-3-phosphoethanolamine (n-C14:0) + H+ + tetradecanoate (n-C14:0)  (periplasm)
   Genes: EcSMS35_4188

238. Lysophospholipase L1 (2-acylglycerophosphoethanolamine, n-C14:0) (periplasm)
   1-Acyl-sn-glycero-3-phosphoethanolamine (n-C14:0) + H2O → sn-Glycero-3-phosphoethanolamine + H+ + tetradecanoate (n-C14:0)  (periplasm)
   Genes: EcSMS35_0543

239. Phospholipase A2 (phosphatidylethanolamine, n-C14:1) (periplasm)
   H2O + phosphatidylethanolamine (ditetradec-7-enoyl, n-C14:1) → 1-Acyl-sn-glycero-3-phosphoethanolamine (n-C14:1) + H+ + tetradecenoate (n-C14:1)  (periplasm)
   Genes: EcSMS35_4188

240. Lysophospholipase L1 (2-acylglycerophosphoethanolamine, n-C14:1) (periplasm)
   1-Acyl-sn-glycero-3-phosphoethanolamine (n-C14:1) + H2O → sn-Glycero-3-phosphoethanolamine + H+ + tetradecenoate (n-C14:1)  (periplasm)
   Genes: EcSMS35_0543

241. Phospholipase A2 (phosphatidylethanolamine, n-C16:0) (periplasm)
   H2O + phosphatidylethanolamine (dihexadecanoyl, n-C16:0) → 1-Acyl-sn-glycero-3-phosphoethanolamine (n-C16:0) + H+ + Hexadecanoate (n-C16:0)  (periplasm)
   Genes: EcSMS35_4188

242. Lysophospholipase L1 (2-acylglycerophosphoethanolamine, n-C16:0) (periplasm)
   1-Acyl-sn-glycero-3-phosphoethanolamine (n-C16:0) + H2O → sn-Glycero-3-phosphoethanolamine + H+ + Hexadecanoate (n-C16:0)  (periplasm)
   Genes: EcSMS35_0543

243. Phospholipase A2 (phosphatidylethanolamine, n-C16:1) (periplasm)
   H2O + phosphatidylethanolamine (dihexadec-9enoyl, n-C16:1) → 1-Acyl-sn-glycero-3-phosphoethanolamine (n-C16:1) + H+ + Hexadecenoate (n-C16:1)  (periplasm)
   Genes: EcSMS35_4188

244. Lysophospholipase L1 (2-acylglycerophosphoethanolamine, n-C16:1) (periplasm)
   1-Acyl-sn-glycero-3-phosphoethanolamine (n-C16:1) + H2O → sn-Glycero-3-phosphoethanolamine + H+ + Hexadecenoate (n-C16:1)  (periplasm)
   Genes: EcSMS35_0543

245. Phospholipase A2 (phosphatidylethanolamine, n-C18:0) (periplasm)
   H2O + phosphatidylethanolamine (dioctadecanoyl, n-C18:0) → 1-Acyl-sn-glycero-3-phosphoethanolamine (n-C18:0) + H+ + octadecanoate (n-C18:0)  (periplasm)
   Genes: EcSMS35_4188

246. Lysophospholipase L1 (2-acylglycerophosphoethanolamine, n-C18:0) (periplasm)
   1-Acyl-sn-glycero-3-phosphoethanolamine (n-C18:0) + H2O → sn-Glycero-3-phosphoethanolamine + H+ + octadecanoate (n-C18:0)  (periplasm)
   Genes: EcSMS35_0543

247. Phospholipase A2 (phosphatidylethanolamine, n-C18:1) (periplasm)
   H2O + phosphatidylethanolamine (dioctadec-11-enoyl, n-C18:1) → 1-Acyl-sn-glycero-3-phosphoethanolamine (n-C18:1) + H+ + octadecenoate (n-C18:1)  (periplasm)
   Genes: EcSMS35_4188

248. Lysophospholipase L1 (2-acylglycerophosphoethanolamine, n-C18:1) (periplasm)
   1-Acyl-sn-glycero-3-phosphoethanolamine (n-C18:1) + H2O → sn-Glycero-3-phosphoethanolamine + H+ + octadecenoate (n-C18:1)  (periplasm)
   Genes: EcSMS35_0543

Subsystem: Glycerophospholipid metabolism